Insect hormone biosynthesis in Oenococcus oeni (strain ATCC BAA-331 / PSU-1)
Subsystem of Path2Models BMID000000141022, a genome-scale metabolic model of Oenococcus oeni (strain ATCC BAA-331 / PSU-1). It holds 1 reaction.
The model assigns no subsystems; reactions are grouped by the KEGG pathway of their KEGG reaction, so a group may be only a fragment of its pathway. Arrows are two-way because the pipeline did not curate directions.

reaction | equation | compartment | EC | gene rule | PMID
MNXR7098_i: 2-trans,6-trans-farnesol:NADP+ 1-oxidoreductase | H(+) + (2E,6E)-farnesal + NADPH ⇌ (2E,6E)-farnesol + NADP(+) | intracellular | 1.1.1.216 | - | -